A KEGG organism pathway
Organism: Burkholderia cenocepacia DWS 37E-2 (Prokaryotes > Bacteria > Betaproteobacteria > Burkholderia)
Genes are placed on KEGG's reference pathway by orthology. The organism may not use every step.
Only part of this genome's gene assignments is listed here.

## Reactions
  N-Acylsphingosine => Glucosylceramide. UDP-glucose + N-Acylsphingosine <=> UDP + Glucosylceramide (R01497, EC 2.4.1.80). Catalysed by ceramide glucosyltransferase: DM40_1835.
  Sulfatide => Galactosylceramide. Sulfatide + H2O <=> Galactosylceramide + Sulfate (R04856, EC 3.1.6.1). Catalysed by arylsulfatase: atsA (DM40_3633).
  Gangliotriaosylceramide-II3 sulfate => Lactosylceramide sulfate. Gangliotriaosylceramide-II3 sulfate + H2O <=> Lactosylceramide sulfate + N-Acetyl-D-galactosamine (R12963, EC 3.2.1.52). Catalysed by hexosaminidase: chb (DM40_422).
  Globoside => alpha-D-Galactosyl-(1->4)-beta-D-galactosyl-(1->4)-beta-D-glucosyl-(1<->1)-ceramide. alpha-D-Galactosyl-(1->4)-beta-D-galactosyl-(1->4)-beta-D-glucosyl-(1<->1)-ceramide + N-Acetyl-D-galactosamine <=> Globoside + H2O (R04184, EC 3.2.1.52). Catalysed by hexosaminidase: chb.
  N-Acetyl-D-galactosaminyl-(N-acetylneuraminyl)-D-galactosyl-D-glucosylceramide => GM3. N-Acetyl-D-galactosaminyl-(N-acetylneuraminyl)-D-galactosyl-D-glucosylceramide + H2O <=> GM3 + N-Acetyl-D-galactosamine (R04586, EC 3.2.1.52). Catalysed by hexosaminidase: chb.
  GA2 => Lactosylceramide. GA2 + H2O <=> Lactosylceramide + N-Acetyl-D-galactosamine (R03492, EC 3.2.1.52). Catalysed by hexosaminidase: chb.

This pathway is Sphingolipid metabolism - Burkholderia cenocepacia DWS 37E-2.
KEGG pathway bcew00600
Class: Metabolism > Lipid metabolism
